Terpenoid backbone biosynthesis in Shewanella frigidimarina NCIMB 400
Subsystem of Shewanella frigidimarina NCIMB 400 (ModelSEED/ProjectNotebooks), a genome-scale metabolic model of Shewanella frigidimarina NCIMB 400. It holds 12 reactions and 8 genes.
The model file names no subsystems; reactions are grouped by the subsystem or pathway that their identifiers have in BiGG, VMH, KEGG or MetaCyc, so a group may be only a fragment of its pathway.

reaction | equation | compartment | EC | gene rule | PMID
rxn04996: dimethyallyl diphosphate:NADP+ oxidoreductase | 1-Hydroxy-2-methyl-2-butenyl 4-diphosphate + NADPH + H+ → H2O + NADP + DMAPP | cytosol | 1.17.1.2 | peg_2769 | -
rxn01213: Dimethylallyl-diphosphate:isopentenyl-diphosphate | DMAPP + Isopentenyldiphosphate → PPi + Geranyldiphosphate | cytosol | 2.5.1.1 | peg_2676 or peg_2967 | -
rxn01466: Geranyl-diphosphate:isopentenyl-diphosphate geranyltrans-transferase | Geranyldiphosphate + Isopentenyldiphosphate → PPi + Farnesyldiphosphate | cytosol | 2.5.1.10 | peg_2676 or peg_2967 | -
rxn01486: trans,trans-Farnesyl-diphosphate:isopentenyl-diphosphate | Isopentenyldiphosphate + Farnesyldiphosphate → PPi + Geranylgeranyl diphosphate | cytosol | 2.5.1.29 | peg_2676 or peg_2967 | -
rxn04113: isopentenyl-diphosphate:NAD(P)+ oxidoreductase | 1-Hydroxy-2-methyl-2-butenyl 4-diphosphate + NADPH + H+ → H2O + NADP + Isopentenyldiphosphate | cytosol | 1.17.1.2 | peg_2769 | -
rxn04308: di-trans,poly-cis-Decaprenyl-diphosphate:isopentenyl-diphosphate | 7 Isopentenyldiphosphate + trans,trans,cis-Geranylgeranyl diphosphate → Bactoprenyl diphosphate + 7 PPi | cytosol | 2.5.1.31 | peg_1223 | -
rxn08756: 1-hydroxy-2-methyl-2-(E)-butenyl 4-diphosphate reductase (ipdp) | 1-Hydroxy-2-methyl-2-butenyl 4-diphosphate + NADH + H+ → H2O + NAD + Isopentenyldiphosphate | cytosol | 1.17.1.2 | peg_2769 | -
rxn03958: 1-Deoxy-D-xylulose-5-phosphate isomeroreductase | NADP + 2-C-methyl-D-erythritol4-phosphate ⇌ 1-deoxy-D-xylulose5-phosphate + NADPH + H+ | cytosol | 1.1.1.267 | peg_1225 | -
rxn08352: 1-hydroxy-2-methyl-2-(E)-butenyl 4-diphosphate reductase (dmpp) | 1-Hydroxy-2-methyl-2-butenyl 4-diphosphate + NADH + H+ → H2O + NAD + DMAPP | cytosol | 1.17.1.2 | peg_2769 | -
rxn03907: CTP: 2-C-Methyl-D-erythritol 4-phosphate cytidylyltransferase | CTP + 2-C-methyl-D-erythritol4-phosphate ⇌ PPi + 4--cytidine5-diphospho-2-C-methyl-D-erythritol | cytosol | 2.7.7.60 | peg_1004 | -
rxn03908: ATP: 4-(Cytidine 5'-diphospho)-2-C-methyl-D-erythritol | ATP + 4--cytidine5-diphospho-2-C-methyl-D-erythritol ⇌ ADP + 2-phospho-4--cytidine5-diphospho-2-C-methyl-D-erythritol | cytosol | 2.7.1.148 | peg_684 | -
rxn03910: 2-Phospho-4-(cytidine 5'-diphospho)-2-C-methyl-D-erythritol | 2-phospho-4--cytidine5-diphospho-2-C-methyl-D-erythritol ⇌ CMP + 2-C-methyl-D-erythritol2-4-cyclodiphosphate | cytosol | 4.6.1.12 | peg_1005 | -